. (ModelSEED/MicrobiomeNotebooks): Pyrimidine metabolism
Organism: Amedibacillus dolichus DSM 3991
52 reactions and 29 genes.
The model file names no subsystems; reactions are grouped by the subsystem or pathway that their identifiers have in BiGG, VMH, KEGG or MetaCyc, so a group may be only a fragment of its pathway.

1. ATP:CMP phosphotransferase, EC 2.7.4.14, 2.7.4.25
   ATP + CMP + H+ <-> ADP + CDP  (cytosol)
   Genes: OAGBLH_00045 or OAGBLH_05065

2. 2'-Deoxycytidine diphosphate:oxidized-thioredoxin 2'-oxidoreductase, EC 1.17.4.1
   CDP + trdrd -> H2O + dCDP + trdox  (cytosol)
   Genes: OAGBLH_01975 and OAGBLH_01970

3. ATP:dCDP phosphotransferase, EC 2.7.4.6
   ATP + dCDP <-> ADP + dCTP  (cytosol)
   Genes: OAGBLH_00075

4. dCTP:cytidine 5'-phosphotransferase, EC 2.7.1.48
   dCTP + Cytidine <-> CMP + H+ + dCDP  (cytosol)
   Genes: OAGBLH_03835

5. ATP:dCMP phosphotransferase, EC 2.7.4.14, 2.7.4.25
   ATP + H+ + dCMP <-> ADP + dCDP  (cytosol)
   Genes: OAGBLH_00045 or OAGBLH_05065

6. dCTP:uridine 5'-phosphotransferase, EC 2.7.1.48
   Uridine + dCTP <-> H+ + UMP + dCDP  (cytosol)
   Genes: OAGBLH_03835

7. dATP:uridine 5'-phosphotransferase, EC 2.7.1.48
   dATP + Uridine <-> H+ + UMP + dADP  (cytosol)
   Genes: OAGBLH_03835

8. Uridine 5'-monophosphate phosphohydrolase, EC 3.1.3.5
   H2O + UMP -> Phosphate + Uridine  (cytosol)
   Genes: OAGBLH_05190

9. dTTP:uridine 5'-phosphotransferase, EC 2.7.1.48
   Uridine + TTP -> H+ + UMP + dTDP  (cytosol)
   Genes: OAGBLH_03835

10. dGTP:uridine 5'-phosphotransferase, EC 2.7.1.48
   dGTP + Uridine <-> H+ + UMP + dGDP  (cytosol)
   Genes: OAGBLH_03835

11. ATP:UMP phosphotransferase, EC 2.7.4.14, 2.7.4.22, 2.7.4.4
   ATP + H+ + UMP <-> ADP + UDP  (cytosol)
   Genes: OAGBLH_05425

12. dUTP:uridine 5'-phosphotransferase, EC 2.7.1.48
   Uridine + dUTP <-> H+ + UMP + dUDP  (cytosol)
   Genes: OAGBLH_03835

13. dUTP:cytidine 5'-phosphotransferase, EC 2.7.1.48
   dUTP + Cytidine <-> CMP + H+ + dUDP  (cytosol)
   Genes: OAGBLH_03835

14. ATP:dUDP phosphotransferase, EC 2.7.4.6
   ATP + dUDP <-> ADP + dUTP  (cytosol)
   Genes: OAGBLH_00075

15. dUTP nucleotidohydrolase, EC 3.6.1.19, 3.6.1.23
   H2O + dUTP -> PPi + 2 H+ + dUMP  (cytosol)
   Genes: OAGBLH_09335

16. ATP:dUMP phosphotransferase, EC 2.7.4.4, 2.7.4.9
   ATP + H+ + dUMP <-> ADP + dUDP  (cytosol)
   Genes: OAGBLH_06895

17. 2'-Deoxyuridine 5'-monophosphate phosphohydrolase, EC 3.1.3.5
   H2O + dUMP -> Phosphate + Deoxyuridine  (cytosol)
   Genes: OAGBLH_05190

18. ATP:deoxyuridine 5'-phosphotransferase, EC 2.7.1.21
   ATP + Deoxyuridine -> ADP + H+ + dUMP  (cytosol)
   Genes: OAGBLH_00080

19. 5,10-Methylenetetrahydrofolate:dUMP C-methyltransferase, EC 2.1.1.45
   5-10-Methylenetetrahydrofolate + dUMP -> dTMP + Dihydrofolate  (cytosol)

20. Thymidylate 5'-phosphohydrolase, EC 3.1.3.35, 3.1.3.5
   H2O + dTMP -> Phosphate + Thymidine  (cytosol)
   Genes: OAGBLH_05190

21. thymidine:phosphate deoxy-alpha-D-ribosyltransferase, EC 2.4.2.2, 2.4.2.4
   Phosphate + Thymidine <-> Thymine + deoxyribose-1-phosphate  (cytosol)
   Genes: OAGBLH_04995

22. deoxyuridine:orthophosphate 2-deoxy-D-ribosyltransferase, EC 2.4.2.1, 2.4.2.23, 2.4.2.3
   Phosphate + Deoxyuridine <-> Uracil + deoxyribose-1-phosphate  (cytosol)
   Genes: OAGBLH_02555 or OAGBLH_04995

23. uracil hydro-lyase (adding D-ribose 5-phosphate;pseudouridine-5'-phosphate-forming), EC 3.2.-.-, 4.2.1.70
   Uracil + ribose-5-phosphate -> H2O + Pseudouridine 5'-phosphate  (cytosol)
   Genes: OAGBLH_00640

24. UMP:diphosphate phospho-alpha-D-ribosyltransferase, EC 2.4.2.9
   Uracil + PRPP -> PPi + H+ + UMP  (cytosol)
   Genes: OAGBLH_07125 and OAGBLH_10140

25. Uridine:phosphate alpha-D-ribosyltransferase, EC 2.4.2.2, 2.4.2.3
   Phosphate + Uridine <-> Uracil + Ribose 1-phosphate  (cytosol)
   Genes: OAGBLH_04995

26. Cytidine:orthophosphate alpha-D-ribosyltransferase, EC 2.4.2.2
   Phosphate + Cytidine <-> Cytosine + Ribose 1-phosphate  (cytosol)
   Genes: OAGBLH_04995

27. ATP:thymidine 5'-phosphotransferase, EC 2.7.1.21
   ATP + Thymidine -> ADP + H+ + dTMP  (cytosol)
   Genes: OAGBLH_00080

28. ATP:dTMP phosphotransferase, EC 2.7.4.12, 2.7.4.13, 2.7.4.9
   ATP + H+ + dTMP <-> ADP + dTDP  (cytosol)
   Genes: OAGBLH_06895

29. ATP:dTDP phosphotransferase, EC 2.7.4.6
   ATP + dTDP <-> ADP + TTP  (cytosol)
   Genes: OAGBLH_00075

30. dTTP:cytidine 5'-phosphotransferase, EC 2.7.1.48
   TTP + Cytidine -> CMP + H+ + dTDP  (cytosol)
   Genes: OAGBLH_03835

31. dGTP:cytidine 5'-phosphotransferase, EC 2.7.1.48
   dGTP + Cytidine <-> CMP + H+ + dGDP  (cytosol)
   Genes: OAGBLH_03835

32. UTP:uridine 5'-phosphotransferase, EC 2.7.1.48
   UTP + Uridine -> UDP + H+ + UMP  (cytosol)
   Genes: OAGBLH_03835

33. dATP:cytidine 5'-phosphotransferase, EC 2.7.1.48
   dATP + Cytidine <-> CMP + H+ + dADP  (cytosol)
   Genes: OAGBLH_03835

34. ATP:CDP phosphotransferase, EC 2.7.4.6
   ATP + CDP <-> ADP + CTP  (cytosol)
   Genes: OAGBLH_00075

35. 2'-Deoxyuridine 5'-triphosphate:oxydized-thioredoxin 2'-oxidoreductase, EC 1.17.4.2
   CTP + trdrd -> H2O + dCTP + trdox  (cytosol)
   Genes: OAGBLH_07065 or OAGBLH_07755

36. ATP:2'-deoxy-5-hydroxymethylcytidine-5'-diphosphate phosphotransferase, EC 2.7.4.6
   ATP + 2'-Deoxy-5-hydroxymethylcytidine-5'-diphosphate -> ADP + 2'-Deoxy-5-hydroxymethylcytidine-5'-triphosphate  (cytosol)
   Genes: OAGBLH_00075

37. 2'-Deoxycytidine 5'-monophosphate phosphohydrolase, EC 3.1.3.-, 3.1.3.5
   H2O + dCMP -> Phosphate + Deoxycytidine  (cytosol)
   Genes: OAGBLH_05190

38. Deoxycytidine aminohydrolase, EC 3.5.4.14, 3.5.4.5
   H2O + H+ + Deoxycytidine -> NH3 + Deoxyuridine  (cytosol)
   Genes: OAGBLH_04790

39. dCMP aminohydrolase, EC 3.5.4.12
   H2O + H+ + dCMP -> NH3 + dUMP  (cytosol)
   Genes: OAGBLH_09415

40. (S)-Dihydroorotate amidohydrolase, EC 3.5.2.3
   H2O + S-Dihydroorotate <-> H+ + N-Carbamoyl-L-aspartate  (cytosol)
   Genes: OAGBLH_09120

41. Cytidine-5'-monophosphate phosphohydrolase, EC 3.1.3.5, 3.1.3.91
   H2O + CMP -> Phosphate + Cytidine  (cytosol)
   Genes: OAGBLH_05190

42. Cytidine aminohydrolase, EC 3.5.4.5
   H2O + H+ + Cytidine -> NH3 + Uridine  (cytosol)
   Genes: OAGBLH_04790

43. hydrogen-carbonate:L-glutamine amido-ligase (ADP-forming, carbamate-phosphorylating), EC 6.3.5.5
   H2O + 2 ATP + L-Glutamine + H2CO3 -> 2 ADP + Phosphate + L-Glutamate + 2 H+ + Carbamoylphosphate  (cytosol)
   Genes: OAGBLH_09130 and OAGBLH_09125

44. Carbamoyl-phosphate:L-aspartate carbamoyltransferase, EC 2.1.3.2
   L-Aspartate + Carbamoylphosphate -> Phosphate + H+ + N-Carbamoyl-L-aspartate  (cytosol)
   Genes: OAGBLH_09115

45. (S)-dihydroorotate:NAD+ oxidoreductase, EC 1.3.1.14, 1.3.3.2
   NAD + S-Dihydroorotate <-> NADH + H+ + Orotate  (cytosol)
   Genes: OAGBLH_09135 or OAGBLH_09140

46. Orotidine-5'-phosphate:diphosphate phospho-alpha-D-ribosyl-transferase, EC 2.4.2.10
   PRPP + Orotate -> PPi + H+ + Orotidylic acid  (cytosol)
   Genes: OAGBLH_09150

47. orotidine-5'-phosphate carboxy-lyase (UMP-forming), EC 4.1.1.23
   H+ + Orotidylic acid -> CO2 + UMP  (cytosol)
   Genes: OAGBLH_09145

48. 2'-Deoxyuridine 5'-diphosphate:oxidized-thioredoxin 2'-oxidoreductase, EC 1.17.4.1
   UDP + trdrd -> H2O + dUDP + trdox  (cytosol)
   Genes: OAGBLH_01975 and OAGBLH_01970

49. NADPH:oxidized-thioredoxin oxidoreductase, EC 1.6.4.5, 1.8.1.9
   NADP + trdrd -> NADPH + H+ + trdox  (cytosol)
   Genes: OAGBLH_00900

50. ATP:UDP phosphotransferase, EC 2.7.4.6
   ATP + UDP <-> ADP + UTP  (cytosol)
   Genes: OAGBLH_00075

51. 2'-Deoxyuridine 5'-triphosphate:oxydized-thioredoxin 2'-oxidoreductase, EC 1.17.4.2
   UTP + trdrd -> H2O + dUTP + trdox  (cytosol)
   Genes: OAGBLH_07065 or OAGBLH_07755

52. UTP:L-glutamine amido-ligase (ADP-forming), EC 6.3.4.2
   H2O + ATP + L-Glutamine + UTP -> ADP + Phosphate + L-Glutamate + CTP + 2 H+  (cytosol)